Phenylalanine metabolism in an organism or community that the file does not name
Subsystem of Vibrionaceae_NWS_MAG_00017_testmultiplegenomes (TheMEMOLab/SalmonMicrobialGenomeAtlas_SMGA), a genome-scale metabolic model of an organism or community that the file does not name. It holds 10 reactions and 14 genes.

reaction | equation | compartment | EC | gene rule | PMID
DDPA: 3-deoxy-D-arabino-heptulosonate 7-phosphate synthetase | D-Erythrose 4-phosphate + H2O + Phosphoenolpyruvate => 2-Dehydro-3-deoxy-D-arabino-heptonate 7-phosphate + phosphate | cytosol | 2.5.1.54 | Vibrionaceae_NWS_MAG_00017__testmultiplegenomes.RAST.CDS.1966 | -
DHQS: 3-dehydroquinate synthase | 2-Dehydro-3-deoxy-D-arabino-heptonate 7-phosphate => 3-Dehydroquinate + phosphate | cytosol | 4.2.3.4 | Vibrionaceae_NWS_MAG_00017__testmultiplegenomes.RAST.CDS.1519 | -
DHQTi: 3-dehydroquinate dehydratase, irreversible | 3-Dehydroquinate => 3-Dehydroshikimate + H2O | cytosol | 4.2.1.10 | Vibrionaceae_NWS_MAG_00017__testmultiplegenomes.RAST.CDS.2315 | -
SHK3Dr: shikimate dehydrogenase | 3-Dehydroshikimate + H+ + NADPH <=> NADP+ + Shikimate | cytosol | 1.1.1.25, 1.1.1.282 | Vibrionaceae_NWS_MAG_00017__testmultiplegenomes.RAST.CDS.2679 | -
SHKK: shikimate kinase | ATP + Shikimate => ADP + H+ + Shikimate 5-phosphate | cytosol | 2.7.1.71 | Vibrionaceae_NWS_MAG_00017__testmultiplegenomes.RAST.CDS.1520 | -
PSCVT: 3-phosphoshikimate 1-carboxyvinyltransferase | Phosphoenolpyruvate + Shikimate 5-phosphate <=> 5-O-(1-Carboxyvinyl)-3-phosphoshikimate + phosphate | cytosol | 2.5.1.19 | Vibrionaceae_NWS_MAG_00017__testmultiplegenomes.RAST.CDS.522 or (Vibrionaceae_NWS_MAG_00017__testmultiplegenomes.RAST.CDS.937 or Vibrionaceae_NWS_MAG_00017__testmultiplegenomes.RAST.CDS.607) | -
CHORS: chorismate synthase | 5-O-(1-Carboxyvinyl)-3-phosphoshikimate => chorismate + phosphate | cytosol | 4.2.3.5 | Vibrionaceae_NWS_MAG_00017__testmultiplegenomes.RAST.CDS.1023 | -
CHORM: chorismate mutase | chorismate => Prephenate | cytosol | 5.4.99.5 | (Vibrionaceae_NWS_MAG_00017__testmultiplegenomes.RAST.CDS.522 or Vibrionaceae_NWS_MAG_00017__testmultiplegenomes.RAST.CDS.521 or Vibrionaceae_NWS_MAG_00017__testmultiplegenomes.RAST.CDS.1049) or (Vibrionaceae_NWS_MAG_00017__testmultiplegenomes.RAST.CDS.1049 or Vibrionaceae_NWS_MAG_00017__testmultiplegenomes.RAST.CDS.521) | -
PPNDH: prephenate dehydratase | H+ + Prephenate => CO2 + H2O + keto-phenylpyruvate | cytosol | 4.2.1.51, 4.2.1.91 | (Vibrionaceae_NWS_MAG_00017__testmultiplegenomes.RAST.CDS.1049 or Vibrionaceae_NWS_MAG_00017__testmultiplegenomes.RAST.CDS.522 or Vibrionaceae_NWS_MAG_00017__testmultiplegenomes.RAST.CDS.521) or (Vibrionaceae_NWS_MAG_00017__testmultiplegenomes.RAST.CDS.1049 or Vibrionaceae_NWS_MAG_00017__testmultiplegenomes.RAST.CDS.521) | -
PHETA1: Phenylalanine Transaminase | 2-Oxoglutarate + L-phenylalanine <=> L-glutamate + keto-phenylpyruvate | cytosol | 2.6.1.1, 2.6.1.5, 2.6.1.57 | Vibrionaceae_NWS_MAG_00017__testmultiplegenomes.RAST.CDS.2670 or (Vibrionaceae_NWS_MAG_00017__testmultiplegenomes.RAST.CDS.2784 or Vibrionaceae_NWS_MAG_00017__testmultiplegenomes.RAST.CDS.2872) | -

Genes: Vibrionaceae_NWS_MAG_00017__testmultiplegenomes.RAST.CDS.522, Vibrionaceae_NWS_MAG_00017__testmultiplegenomes.RAST.CDS.521, Vibrionaceae_NWS_MAG_00017__testmultiplegenomes.RAST.CDS.1049, Vibrionaceae_NWS_MAG_00017__testmultiplegenomes.RAST.CDS.1023, Vibrionaceae_NWS_MAG_00017__testmultiplegenomes.RAST.CDS.1966, Vibrionaceae_NWS_MAG_00017__testmultiplegenomes.RAST.CDS.1519, Vibrionaceae_NWS_MAG_00017__testmultiplegenomes.RAST.CDS.2315, Vibrionaceae_NWS_MAG_00017__testmultiplegenomes.RAST.CDS.2670, Vibrionaceae_NWS_MAG_00017__testmultiplegenomes.RAST.CDS.2784, Vibrionaceae_NWS_MAG_00017__testmultiplegenomes.RAST.CDS.2872, Vibrionaceae_NWS_MAG_00017__testmultiplegenomes.RAST.CDS.937, Vibrionaceae_NWS_MAG_00017__testmultiplegenomes.RAST.CDS.607, Vibrionaceae_NWS_MAG_00017__testmultiplegenomes.RAST.CDS.2679, Vibrionaceae_NWS_MAG_00017__testmultiplegenomes.RAST.CDS.1520